Cardiolipin Biosynthesis CL(16:1(9Z)/16:1(9Z)/22:5(4Z,7Z,10Z,13Z,16Z)/20:4(5Z,8Z,11Z,14Z)) (SMP0077777, PW078793)

Organism: Bos taurus
Category: Metabolic

Summary
Cardiolipin (CL) is an important component of the inner mitochondrial membrane where it constitutes about 20% of the total lipid composition. It is essential for the optimal function of numerous enzymes that are involved in mitochondrial energy metabolism. (Wikipedia) Cardiolipin biosynthesis occurs mainly in the mitochondria, but there also exists an alternative synthesis route for CDP-diacylglycerol that takes place in the endoplasmic reticulum. This second route may supplement this pathway. All membrane-localized enzymes are coloured dark green in the image. First, dihydroxyacetone phosphate (or glycerone phosphate) from glycolysis is used by the cytosolic enzyme glycerol-3-phosphate dehydrogenase [NAD(+)] to synthesize sn-glycerol 3-phosphate. Second, the mitochondrial outer membrane enzyme glycerol-3-phosphate acyltransferase esterifies an acyl-group to the sn-1 position of sn-glycerol 3-phosphate to form 1-acyl-sn-glycerol 3-phosphate (lysophosphatidic acid or LPA). Third, the enzyme 1-acyl-sn-glycerol-3-phosphate acyltransferase converts LPA into phosphatidic acid (PA or 1,2-diacyl-sn-glycerol 3-phosphate) by esterifying an acyl-group to the sn-2 position of the glycerol backbone. PA is then transferred to the inner mitochondrial membrane to continue cardiolipin synthesis. Fourth, magnesium-dependent phosphatidate cytidylyltransferase catalyzes the conversion of PA into CDP-diacylglycerol. Fifth, CDP-diacylglycerol--glycerol-3-phosphate 3-phosphatidyltransferase synthesizes phosphatidylglycerophosphate (PGP). Sixth, phosphatidylglycerophosphatase and protein-tyrosine phosphatase dephosphorylates PGP to form phosphatidylglycerol (PG). Last, cardiolipin synthase catalyzes the synthesis of cardiolipin by transferring a phosphatidyl group from a second CDP-diacylglycerol to PG. It requires a divalent metal cation cofactor.

Proteins
Glycerol-3-phosphate dehydrogenase [NAD(+)], cytoplasmic (GPD1, Q5EA88); Phosphatidate cytidylyltransferase 2 (CDS2, A0JNC1); Dihydroxyacetone phosphate acyltransferase (GNPAT, A4IF87); CDP-diacylglycerol--glycerol-3-phosphate 3-phosphatidyltransferase, mitochondrial (PGS1, Q2KJ28); CRLS1 protein (CRLS1, A5PJS7); Protein tyrosine phosphatase, mitochondrial 1 (PTPMT1, Q2NKZ7); 1-acyl-sn-glycerol-3-phosphate acyltransferase delta (AGPAT4, Q5E9R2)

Metabolites
CDP-DG(16:1(9Z)/16:1(9Z)); CDP-DG(22:5(4Z,7Z,10Z,13Z,16Z)/20:4(5Z,8Z,11Z,14Z)); CL(16:1(9Z)/16:1(9Z)/22:5(4Z,7Z,10Z,13Z,16Z)/20:4(5Z,8Z,11Z,14Z)); Coenzyme A; Cytidine monophosphate; Cytidine triphosphate; Dihydroxyacetone phosphate; Glycerol 3-phosphate; Hydrogen Ion; LPA(16:1(9Z)/0:0); NAD; NADH; PA(16:1(9Z)/16:1(9Z)); PG(16:1(9Z)/16:1(9Z)); PGP(16:1(9Z)/16:1(9Z)); Palmitoleyl-CoA; Phosphate; Pyrophosphate; Water

Reactions and transport
1. NADH + Dihydroxyacetone phosphate + Hydrogen Ion => NAD + Glycerol 3-phosphate; catalysed by Glycerol-3-phosphate dehydrogenase [NAD(+)], cytoplasmic (GPD1)
2. Palmitoleyl-CoA + Glycerol 3-phosphate => Coenzyme A + LPA(16:1(9Z)/0:0); catalysed by Dihydroxyacetone phosphate acyltransferase (GNPAT)
3. LPA(16:1(9Z)/0:0) + Palmitoleyl-CoA => Coenzyme A + PA(16:1(9Z)/16:1(9Z)); catalysed by 1-acyl-sn-glycerol-3-phosphate acyltransferase delta (AGPAT4)
4. Transport: PA(16:1(9Z)/16:1(9Z)) [Mitochondrial Outer Membrane] => PA(16:1(9Z)/16:1(9Z)) [Mitochondrial Inner Membrane]
5. Cytidine triphosphate + PA(16:1(9Z)/16:1(9Z)) => CDP-DG(16:1(9Z)/16:1(9Z)) + Pyrophosphate; catalysed by Phosphatidate cytidylyltransferase 2 (CDS2); EC 2.7.7.41
6. CDP-DG(16:1(9Z)/16:1(9Z)) + Glycerol 3-phosphate => Cytidine monophosphate + PGP(16:1(9Z)/16:1(9Z)); catalysed by CDP-diacylglycerol--glycerol-3-phosphate 3-phosphatidyltransferase, mitochondrial (PGS1); EC 2.7.8.5
7. PGP(16:1(9Z)/16:1(9Z)) + Water => PG(16:1(9Z)/16:1(9Z)) + Phosphate; catalysed by Protein tyrosine phosphatase, mitochondrial 1 (PTPMT1)
8. CDP-DG(22:5(4Z,7Z,10Z,13Z,16Z)/20:4(5Z,8Z,11Z,14Z)) + PG(16:1(9Z)/16:1(9Z)) => Cytidine monophosphate + CL(16:1(9Z)/16:1(9Z)/22:5(4Z,7Z,10Z,13Z,16Z)/20:4(5Z,8Z,11Z,14Z)); catalysed by CRLS1 protein (CRLS1)

Linked pathways
Glycolysis via Dihydroxyacetone phosphate